Pantothenate and CoA biosynthesis in Lentilactobacillus parabuchneri
Subsystem of Lactobacillus parabuchneri strain IPLA 11150 (Tjmoutinho/Lactobacillus), a genome-scale metabolic model of Lentilactobacillus parabuchneri. It holds 11 reactions and 9 genes.
The model file names no subsystems; reactions are grouped by the subsystem or pathway that their identifiers have in BiGG, VMH, KEGG or MetaCyc, so a group may be only a fragment of its pathway.

1. CoA:apo-[acyl-carrier-protein] pantetheinephosphotransferase (rxn06023_c), EC 2.7.8.-, 2.7.8.7
   CoA + apo-ACP ⇌ Adenosine 3-5-bisphosphate + ACP  (cytosol)
   Genes: 152331_._12_._peg_._1389

2. ATP:pantothenate 4'-phosphotransferase (rxn12510_c), EC 2.7.1.33
   ATP + PAN ⇌ ADP + H+ + 4-phosphopantothenate  (cytosol)
   Genes: 152331_._12_._peg_._1325 or 152331_._12_._peg_._1325

3. (R)-4'-Phosphopantothenate:L-cysteine ligase (rxn09177_c), EC 6.3.2.5
   CTP + L-Cysteine + 4-phosphopantothenate → PPi + CMP + 2 H+ + (R)-4'-Phosphopantothenoyl-L-cysteine  (cytosol)
   Genes: 152331_._12_._peg_._398

4. ATP:pantothenate 4'-phosphotransferase (rxn03047_c), EC 2.7.1.33
   ATP + N-Pantothenoylcysteine ⇌ ADP + H+ + (R)-4'-Phosphopantothenoyl-L-cysteine  (cytosol)
   Genes: 152331_._12_._peg_._1325

5. N-[(R)-4'-Phosphopantothenoyl]-L-cysteine carboxy-lyase (rxn02341_c), EC 4.1.1.36
   H+ + (R)-4'-Phosphopantothenoyl-L-cysteine → CO2 + Phosphopantetheine  (cytosol)
   Genes: 152331_._12_._peg_._398 and 152331_._12_._peg_._398

6. ATP:pantetheine-4'-phosphate adenylyltransferase (rxn02175_c), EC 2.7.7.3
   ATP + Phosphopantetheine ⇌ PPi + Dephospho-CoA  (cytosol)
   Genes: 152331_._12_._peg_._2559

7. ATP:dephospho-CoA 3'-phosphotransferase (rxn00100_c), EC 2.7.1.24
   ATP + Dephospho-CoA → ADP + CoA + H+  (cytosol)
   Genes: 152331_._12_._peg_._328

8. ATP:pantothenate 4'-phosphotransferase (rxn02128_c), EC 2.7.1.33, 2.7.1.34
   ATP + Pantetheine ⇌ ADP + H+ + Phosphopantetheine  (cytosol)
   Genes: 152331_._12_._peg_._1325

9. (R)-4'-Phosphopantothenate:L-cysteine ligase (rxn12512_c), EC 6.3.2.5, 6.3.2.51
   ATP + L-Cysteine + 4-phosphopantothenate → PPi + AMP + 2 H+ + (R)-4'-Phosphopantothenoyl-L-cysteine  (cytosol)
   Genes: 152331_._12_._peg_._398

10. (R)-Pantoate:NADP+ 2-oxidoreductase (rxn01790_c), EC 1.1.1.169
   NADP + Pantoate ⇌ NADPH + H+ + 2-Dehydropantoate  (cytosol)
   Genes: (152331_._12_._peg_._2041 or 152331_._12_._peg_._2303 or 152331_._12_._peg_._2458) or (152331_._12_._peg_._2041 or 152331_._12_._peg_._2303 or 152331_._12_._peg_._2458)

11. 5,10-Methylenetetrahydrofolate:3-methyl-2-oxobutanoate hydroxymethyltransferase (rxn00912_c), EC 2.1.2.11
   H2O + 3-Methyl-2-oxobutanoate + 5-10-Methylenetetrahydrofolate ⇌ Tetrahydrofolate + 2-Dehydropantoate  (cytosol)
   Genes: 152331_._12_._peg_._1735

Genes: 152331_._12_._peg_._398, 152331_._12_._peg_._328, 152331_._12_._peg_._2559, 152331_._12_._peg_._1389, 152331_._12_._peg_._1325, 152331_._12_._peg_._2041, 152331_._12_._peg_._2303, 152331_._12_._peg_._2458, 152331_._12_._peg_._1735